C_beijerinckii_13821 (DriesClose/Validation-PaRMMoSaHN): L-phenylalanine degradation II (anaerobic)
Organism: an organism or community that the file does not name
4 reactions and 6 genes.

1. L-Tryptophan:2-oxoglutarate aminotransferase (rxn00483_c0), EC 2.6.1.1, 2.6.1.57, 2.6.1.27
   2-Oxoglutarate + L-Tryptophan <-> L-Glutamate + Indolepyruvate  (cytosol)
   Genes: EGBHEG_00200 or EGBHEG_09735 or EGBHEG_10665

2. L-Phenylalanine:2-oxoglutarate aminotransferase (rxn00493_c0), EC 2.6.1.1, 2.6.1.57, 2.6.1.27
   2-Oxoglutarate + L-Phenylalanine <-> L-Glutamate + Phenylpyruvate  (cytosol)
   Genes: EGBHEG_00200 or EGBHEG_09735 or EGBHEG_10665

3. 5-Hydroxy-L-tryptophan:2-oxoglutarate aminotransferase (rxn01947_c0), EC 2.6.1.1, 2.6.1.57, 2.6.1.27
   2-Oxoglutarate + 5-Hydroxy-L-tryptophan <-> L-Glutamate + 5-Hydroxyindolepyruvate  (cytosol)
   Genes: EGBHEG_00200 or EGBHEG_09735 or EGBHEG_10665

4. Phenylacetaldehyde:NAD+ oxidoreductase (rxn01840_c0), EC 1.2.1.5
   H2O + NAD + alpha-Tolualdehyde <-> H+ + NADH + PACT  (cytosol)
   Genes: EGBHEG_04120 or EGBHEG_26430 or EGBHEG_26450

Genes: EGBHEG_00200, EGBHEG_09735, EGBHEG_10665, EGBHEG_04120, EGBHEG_26430, EGBHEG_26450